One subsystem of photoautotrophy (WiFuchs/cvmax), a genome-scale metabolic model of an organism or community that the file does not name: 3 reactions and 1 gene.
The model file names no subsystems; reactions are grouped by the subsystem or pathway that their identifiers have in BiGG, VMH, KEGG or MetaCyc, so a group may be only a fragment of its pathway.

- 2 Reduced ferredoxin + 2 H+ ⇌ 2 Oxidized ferredoxin + H2 in the chloroplast. (FeFe)-hydrogenase, chloroplast (EC 1.12.7.2, 1.12.99.-), encoded by genemark_Scaffold_708-abinit-gene-0.19.
- 2 Reduced ferredoxin + 2 H+ ⇌ 2 Oxidized ferredoxin + H2 in the cytoplasm. (FeFe)-hydrogenase, cytoplasm (EC 1.12.7.2, 1.12.99.-), encoded by genemark_Scaffold_708-abinit-gene-0.19.
- 2 Reduced ferredoxin + 2 H+ ⇌ 2 Oxidized ferredoxin + H2 in the mitochondrion. (FeFe)-hydrogenase, mitochondria (EC 1.12.7.2, 1.12.99.-), encoded by genemark_Scaffold_708-abinit-gene-0.19.

Subsystem: Pyruvate metabolism;Glyoxylate metabolism